# De Novo Triacylglycerol Biosynthesis TG(20:0/i-17:0/i-15:0) (SMP0034235, PW035137)

Organism: Homo sapiens
Category: Metabolite Pathway / Metabolic

## Summary
A triglyceride (TG, triacylglycerol, TAG, or triacylglyceride) is an ester derived from glycerol and three fatty acids. Triglycerides are the main constituents of body fat in humans and other animals, as well as vegetable fat. They are also present in the blood to enable the bidirectional transference of adipose fat and blood glucose from the liver, and are a major component of human skin oils. (Wikipedia) De novo biosynthesis of triglycerides is also known as the phosphatidic acid pathway, and it is mainly associated with the liver and adipose tissue. All membrane-localized enzymes are coloured dark green in the image. First, dihydroxyacetone phosphate (or glycerone phosphate) from glycolysis is used by the cytosolic enzyme glycerol-3-phosphate dehydrogenase [NAD(+)] to synthesize sn-glycerol 3-phosphate. Second, the mitochondrial outer membrane enzyme glycerol-3-phosphate acyltransferase esterifies an acyl-group to the sn-1 position of sn-glycerol 3-phosphate to form 1-acyl-sn-glycerol 3-phosphate (lysophosphatidic acid or LPA). The next three steps are localized to the endoplasmic reticulum membrane. The enzyme 1-acyl-sn-glycerol-3-phosphate acyltransferase converts LPA into phosphatidic acid (1,2-diacyl-sn-glycerol 3-phosphate) by esterifying an acyl-group to the sn-2 position of the glycerol backbone. Next, magnesium-dependent phosphatidate phosphatase catalyzes the conversion of phosphatidic acid into diacylglycerol. Last, the enzyme diacylglycerol O-acyltransferase synthesizes triacylglycerol from diacylglycerol and a fatty acyl-CoA.

## Reactions and transport
1. NADH + Dihydroxyacetone phosphate + Hydrogen Ion => NAD + Glycerol 3-phosphate; enzyme: Glycerol-3-phosphate dehydrogenase [NAD(+)], cytoplasmic (GPD1)
2. Eicosanoyl-CoA + Glycerol 3-phosphate => Coenzyme A + LPA(20:0/0:0); enzyme: Glycerol-3-phosphate acyltransferase 1, mitochondrial (GPAM)
3. LPA(20:0/0:0) + Isoheptadecanoyl-CoA => Coenzyme A + PA(20:0/i-17:0); enzyme: 1-acyl-sn-glycerol-3-phosphate acyltransferase alpha (AGPAT1)
4. Water + PA(20:0/i-17:0) => DG(20:0/i-17:0/0:0) + Phosphate; enzyme: Phosphatidate phosphatase LPIN1 (LPIN1)
5. Isopentadecanoyl-CoA + DG(20:0/i-17:0/0:0) => Coenzyme A + TG(20:0/i-17:0/i-15:0); enzyme: Diacylglycerol O-acyltransferase 1 (DGAT1)

## Linked pathways
Glycolysis via Dihydroxyacetone phosphate

## Proteins
Glycerol-3-phosphate acyltransferase 1, mitochondrial (GPAM, Q9HCL2); Glycerol-3-phosphate dehydrogenase [NAD(+)], cytoplasmic (GPD1, P21695); 1-acyl-sn-glycerol-3-phosphate acyltransferase alpha (AGPAT1, Q99943); Diacylglycerol O-acyltransferase 1 (DGAT1, O75907); Phosphatidate phosphatase LPIN1 (LPIN1, Q14693)

## Metabolites
Coenzyme A; DG(20:0/i-17:0/0:0); Dihydroxyacetone phosphate; Eicosanoyl-CoA; Glycerol 3-phosphate; Hydrogen Ion; Isoheptadecanoyl-CoA; Isopentadecanoyl-CoA; LPA(20:0/0:0); NAD; NADH; PA(20:0/i-17:0); Phosphate; TG(20:0/i-17:0/i-15:0); Water

## References
PMID 18238778, PMID 21873652, PMID 16214399, PMID 8944226, PMID 24549054, PMID 7772607, PMID 14702039, PMID 17974005